Path2Models BMID000000141835: Reactions with no subsystem (part 3 of 4)
Organism: Gallibacterium anatis (strain UMN179)
610 reactions and 449 genes.

315. MNXR63113_i, EC 2.3.1.16
   CoA + 3-oxodecanoyl-CoA <-> acetyl-CoA(4-) + octanoyl-CoA(4-)  (intracellular)
   Genes: MetaCyc_GHKG_1522_MONOMER

316. MNXR22325_i, EC 2.3.1.16
   CoA + 3,22-dioxochol-4-en-24-oyl-CoA <-> acetyl-CoA(4-) + 3-oxo-23,24-bisnorchol-4-en-22-oyl-CoA  (intracellular)
   Genes: MetaCyc_GHKG_1522_MONOMER

317. MNXR62627_i, EC 2.3.1.16
   CoA + 3-oxohexanoyl-CoA <-> acetyl-CoA(4-) + butanoyl-CoA  (intracellular)
   Genes: MetaCyc_GHKG_1522_MONOMER

318. MNXR61995_i, EC 2.3.1.16
   CoA + 3-oxo-fatty acyl-CoA(4-) <-> acetyl-CoA(4-) + a 2,3,4-saturated fatty acyl CoA  (intracellular)
   Genes: MetaCyc_GHKG_1522_MONOMER

319. MNXR61858_i, EC 6.2.1.3
   diphosphate(3-) + AMP + a 2,3,4-saturated fatty acyl CoA <-> CoA + ATP + a 2,3,4-saturated fatty acid  (intracellular)
   Genes: MetaCyc_GHKG_122_MONOMER or MetaCyc_GHKG_2206_MONOMER

320. MNXR64197_i, EC 3.1.2.2
   H2O + a 2,3,4-saturated fatty acyl CoA <-> H(+) + CoA + a 2,3,4-saturated fatty acid  (intracellular)

321. MNXR61857_i, EC 1.3.8.-
   an oxidized electron-transfer flavoprotein + a 2,3,4-saturated fatty acyl CoA <-> a reduced electron-transfer flavoprotein + a trans-2-enoyl-CoA  (intracellular)

322. MNXR20332_i, EC 5.3.3.8
   a cis-3-enoyl-CoA <-> a trans-2-enoyl-CoA  (intracellular)
   Genes: MetaCyc_GHKG_1523_MONOMER

323. MNXR20333_i, EC 4.2.1.17, 4.2.1.74
   H2O + a trans-2-enoyl-CoA <-> a (3S)-3-hydroxyacyl-CoA  (intracellular)
   Genes: MetaCyc_GHKG_1523_MONOMER

324. MNXR20609_i, EC 5.1.2.3
   a (3R)-3-hydroxyacyl-CoA <-> a (3S)-3-hydroxyacyl-CoA  (intracellular)
   Genes: MetaCyc_GHKG_1523_MONOMER

325. MNXR61444_i, EC 1.1.1.211, 1.1.1.35
   H(+) + NADH(2-) + 3-oxo-fatty acyl-CoA(4-) <-> a (3S)-3-hydroxyacyl-CoA + NAD(+)  (intracellular)
   Genes: MetaCyc_GHKG_1523_MONOMER

326. MNXR22345_i, EC 1.1.1.35
   H(+) + NADH(2-) + 3-[(3aS,4S,5R,7aS)-5-hydroxy-7a-methyl-1-oxo-octahydro-1H-inden-4-yl]-3-oxopropanoyl-CoA <-> NAD(+) + 3-[(3aS,4S,5R,7aS)-5-hydroxy-7a-methyl-1-oxo-octahydro-1H-inden-4-yl]-3-hydroxypropanoyl-CoA  (intracellular)

327. MNXR22344_i, EC 4.2.1.-
   H2O + (2E)-3-[(3aS,4S,5R,7aS)-5-hydroxy-7a-methyl-1-oxo-octahydro-1H-inden-4-yl]prop-2-enoyl-CoA <-> 3-[(3aS,4S,5R,7aS)-5-hydroxy-7a-methyl-1-oxo-octahydro-1H-inden-4-yl]-3-hydroxypropanoyl-CoA  (intracellular)

328. Hydrogen:NAD+ oxidoreductase, EC 1.12.1.2, 1.8.1.15
   H(+) + NADH(2-) <-> NAD(+) + H2  (intracellular)
   Genes: MetaCyc_GHKG_1232_MONOMER or MetaCyc_GHKG_1303_MONOMER or MetaCyc_GHKG_1759_MONOMER or MetaCyc_GHKG_1886_MONOMER

329. hydrogen:(acceptor) oxidoreductase, EC 1.12.1.2, 1.12.2.1, 1.12.99.6
   AH2 <-> an oxidized electron acceptor + H2  (intracellular)
   Genes: MetaCyc_GHKG_1232_MONOMER or MetaCyc_GHKG_1303_MONOMER or MetaCyc_GHKG_1759_MONOMER or MetaCyc_GHKG_1886_MONOMER

330. D-amino-acid:(acceptor) oxidoreductase (deaminating), EC 1.4.99.1
   H2O + a D-amino acid + an oxidized electron acceptor <-> H(+) + NH4(+) + AH2 + a 2-oxocarboxylate  (intracellular)
   Genes: MetaCyc_GHKG_1716_MONOMER

331. MNXR62003_i, EC 1.1.99.13
   AH2 + 3'-ketolactose <-> an oxidized electron acceptor + alpha-lactose  (intracellular)

332. MNXR63289_i
   H(+) + 2-acetyllactate + an oxidized electron acceptor <-> CO(2) + butane-2,3-dione + AH2  (intracellular)

333. formate:acceptor oxidoreductase, EC 1.1.99.33
   H(+) + formate + an oxidized electron acceptor <-> CO(2) + AH2  (intracellular)
   Genes: MetaCyc_GHKG_1885_MONOMER

334. MNXR62680_i, EC 1.3.99.-
   AH2 + (2E)-3-[(3aS,4S,5R,7aS)-5-hydroxy-7a-methyl-1-oxo-octahydro-1H-inden-4-yl]prop-2-enoyl-CoA <-> 5-hydroxy-3-[(3aS,4S,5R,7aS)-7a-methyl-1,5-dioxo-octahydro-1H-inden-4-yl]propanoyl-CoA + an oxidized electron acceptor  (intracellular)

335. MNXR22342_i, EC 1.1.1.145
   H(+) + NADPH + 3-[(3aS,4S,7aS)-7a-methyl-1,5-dioxo-octahydro-1H-inden-4-yl]propanoyl-CoA <-> 5-hydroxy-3-[(3aS,4S,5R,7aS)-7a-methyl-1,5-dioxo-octahydro-1H-inden-4-yl]propanoyl-CoA + NADP(+)  (intracellular)

336. benzoyl-CoA,NADPH:oxygen oxidoreductase (3-hydroxylating), EC 1.14.13.58
   H(+) + benzoyl-CoA + dioxygen + NADPH <-> 3-hydroxybenzoyl-CoA(4-) + H2O + NADP(+)  (intracellular)

337. MNXR20711_i
   H(+) + 3-hydroxybenzoyl-CoA(4-) + dioxygen <-> CoA + 2,5-dihydroxybenzoate  (intracellular)

338. 5,6,7,8-tetrahydropteridine:NADP+ oxidoreductase, EC 1.5.1.34
   H(+) + 6,7-dihydropteridine + NADPH <-> 5,6,7,8-tetrahydropteridine + NADP(+)  (intracellular)
   Genes: MetaCyc_GHKG_591_MONOMER

339. hydrogen:NADP+ oxidoreductase, EC 1.12.1.2, 1.12.1.3
   H(+) + NADPH <-> NADP(+) + H2  (intracellular)
   Genes: MetaCyc_GHKG_1232_MONOMER or MetaCyc_GHKG_1303_MONOMER or MetaCyc_GHKG_1759_MONOMER or MetaCyc_GHKG_1886_MONOMER

340. MNXR62576_i
   2 H(+) + a reduced hydrogenase 3 <-> an oxidized hydrogenase 3 + H2  (intracellular)
   Genes: MetaCyc_GHKG_1232_MONOMER or MetaCyc_GHKG_1303_MONOMER or MetaCyc_GHKG_1759_MONOMER or MetaCyc_GHKG_1886_MONOMER

341. MNXR22038_i
   H(+) + a reduced hydrogenase 3 + CO(2) <-> an oxidized hydrogenase 3 + formate  (intracellular)

342. Formyl-L-methionyl peptide amidohydrolase, EC 3.5.1.88
   H2O + formyl-L-methionyl peptide <-> H(+) + formate + methionyl peptide  (intracellular)
   Genes: MetaCyc_GHKG_1273_MONOMER

343. glycinamide ribonucleotide transformylase, EC 2.1.2.-
   H(+) + N(2)-formyl-N(1)-(5-phospho-D-ribosyl)glycinamide(2-) + ADP + phosphate <-> ATP + formate + N(1)-(5-phospho-D-ribosyl)glycinamide(1-)  (intracellular)
   Genes: MetaCyc_GHKG_414_MONOMER or MetaCyc_GHKG_1571_MONOMER

344. MNXR57577_i, EC 4.1.99.17
   3 H(+) + 5'-deoxyadenosine + formate + L-methionine zwitterion + 4-amino-2-methyl-5-phosphonatomethylpyrimidine(2-) + carbon monoxide <-> S-adenosyl-L-methionine + 5-amino-1-(5-phosphonato-D-ribosyl)imidazol-3-ium  (intracellular)

345. S-adenosyl-L-methionine:fluoride adenosyltransferase, EC 2.5.1.63
   5'-deoxy-5'-fluoroadenosine + L-methionine zwitterion <-> S-adenosyl-L-methionine + fluoride  (intracellular)

346. MNXR20781_i, EC 1.97.1.-
   S-adenosyl-L-methionine + an inactive ribonucleoside triphosphate reductase <-> an active ribonucleoside triphosphate reductase + 5'-deoxyadenosine + L-methionine zwitterion  (intracellular)
   Genes: MetaCyc_GHKG_2042_MONOMER

347. MNXR61744_i, EC 3.4.11.18
   H2O + a protein with N-terminal methionine <-> L-methionine zwitterion + a peptide  (intracellular)
   Genes: MetaCyc_GHKG_30_MONOMER

348. MNXR61742_i, EC 3.4.11.15, 3.4.11.20, 3.4.11.21, 3.4.11.3, 3.4.11.6, 3.4.18.1, 3.4.21.-, 3.4.21.1, 3.4.21.10, 3.4.21.100, 3.4.21.102, 3.4.21.103, 3.4.21.106, 3.4.21.107, 3.4.21.108, 3.4.21.109, 3.4.21.112, 3.4.21.117, 3.4.21.118, 3.4.21.12, 3.4.21.19, 3.4.21.2, 3.4.21.20, 3.4.21.25, 3.4.21.26, 3.4.21.3, 3.4.21.34, 3.4.21.35, 3.4.21.36, 3.4.21.37, 3.4.21.39, 3.4.21.4, 3.4.21.48, 3.4.21.49, 3.4.21.50, 3.4.21.53, 3.4.21.57, 3.4.21.59, 3.4.21.61, 3.4.21.62, 3.4.21.63, 3.4.21.64, 3.4.21.65, 3.4.21.66, 3.4.21.67, 3.4.21.70, 3.4.21.71, 3.4.21.76, 3.4.21.78, 3.4.21.79, 3.4.21.80, 3.4.21.81, 3.4.21.82, 3.4.21.90, 3.4.21.91, 3.4.21.92, 3.4.21.93, 3.4.21.94, 3.4.21.96, 3.4.21.97, 3.4.21.99, 3.4.22.1, 3.4.22.10, 3.4.22.15, 3.4.22.16, 3.4.22.2, 3.4.22.25, 3.4.22.27, 3.4.22.3, 3.4.22.30, 3.4.22.31, 3.4.22.32, 3.4.22.33, 3.4.22.34, 3.4.22.35, 3.4.22.37, 3.4.22.38, 3.4.22.39, 3.4.22.41, 3.4.22.42, 3.4.22.43, 3.4.22.44, 3.4.22.46, 3.4.22.47, 3.4.22.48, 3.4.22.50, 3.4.22.51, 3.4.22.52, 3.4.22.6, 3.4.22.67, 3.4.22.7, 3.4.22.8, 3.4.23.1, 3.4.23.12, 3.4.23.16, 3.4.23.18, 3.4.23.19, 3.4.23.2, 3.4.23.20, 3.4.23.21, 3.4.23.22, 3.4.23.23, 3.4.23.24, 3.4.23.25, 3.4.23.26, 3.4.23.28, 3.4.23.29, 3.4.23.3, 3.4.23.30, 3.4.23.31, 3.4.23.32, 3.4.23.34, 3.4.23.40, 3.4.23.41, 3.4.23.42, 3.4.23.44, 3.4.23.47, 3.4.23.49, 3.4.23.5, 3.4.24.1, 3.4.24.11, 3.4.24.12, 3.4.24.15, 3.4.24.17, 3.4.24.18, 3.4.24.20, 3.4.24.21, 3.4.24.22, 3.4.24.23, 3.4.24.24, 3.4.24.25, 3.4.24.26, 3.4.24.27, 3.4.24.28, 3.4.24.29, 3.4.24.30, 3.4.24.31, 3.4.24.33, 3.4.24.34, 3.4.24.35, 3.4.24.36, 3.4.24.37, 3.4.24.38, 3.4.24.39, 3.4.24.40, 3.4.24.41, 3.4.24.42, 3.4.24.43, 3.4.24.44, 3.4.24.45, 3.4.24.46, 3.4.24.47, 3.4.24.48, 3.4.24.49, 3.4.24.50, 3.4.24.51, 3.4.24.52, 3.4.24.53, 3.4.24.54, 3.4.24.6, 3.4.24.60, 3.4.24.61, 3.4.24.62, 3.4.24.63, 3.4.24.65, 3.4.24.66, 3.4.24.67, 3.4.24.69, 3.4.24.72, 3.4.24.73, 3.4.24.74, 3.4.24.78, 3.4.24.81, 3.4.24.83, 3.4.24.85, 3.4.25.1, 5.3.4.1
   protein polypeptide chain <-> a peptide  (intracellular)
   Genes: MetaCyc_GHKG_1816_MONOMER or MetaCyc_GHKG_2204_MONOMER or MetaCyc_GHKG_69_MONOMER or MetaCyc_GHKG_110_MONOMER or MetaCyc_GHKG_138_MONOMER or MetaCyc_GHKG_179_MONOMER or MetaCyc_GHKG_311_MONOMER or MetaCyc_GHKG_393_MONOMER or MetaCyc_GHKG_1374_MONOMER or MetaCyc_GHKG_1771_MONOMER or MetaCyc_GHKG_2241_MONOMER or MetaCyc_GHKG_2386_MONOMER

349. MNXR61807_i, EC 3.4.24.-, 3.4.24.55, 3.4.24.76, 3.4.24.77
   H2O + protein polypeptide chain <-> a peptide  (intracellular)
   Genes: MetaCyc_GHKG_110_MONOMER or MetaCyc_GHKG_138_MONOMER or MetaCyc_GHKG_179_MONOMER or MetaCyc_GHKG_393_MONOMER

350. MNXR61783_i, EC 3.4.21.83, 3.4.24.16, 3.4.24.70
   oligopeptide <-> a peptide  (intracellular)
   Genes: MetaCyc_GHKG_110_MONOMER or MetaCyc_GHKG_138_MONOMER or MetaCyc_GHKG_179_MONOMER or MetaCyc_GHKG_393_MONOMER or MetaCyc_GHKG_1748_MONOMER

351. MNXR61741_i, EC 3.4.11.-, 3.4.11.13, 3.4.11.22, 3.4.11.23
   H2O + protein polypeptide chain <-> an L-amino acid + a peptide  (intracellular)
   Genes: MetaCyc_GHKG_1771_MONOMER

352. MNXR36926_i, EC 3.4.13.9
   L-proline + an L-amino acid <-> a dipeptide with proline at carboxy terminal + H2O  (intracellular)
   Genes: MetaCyc_GHKG_1378_MONOMER

353. MNXR61739_i, EC 3.4.11.1, 3.4.11.14, 3.4.11.16, 3.4.11.9, 3.4.16.5, 3.4.17.1, 3.4.17.18, 3.4.17.19
   H2O + a peptide <-> an L-amino acid + a peptide  (intracellular)
   Genes: MetaCyc_GHKG_861_MONOMER or MetaCyc_GHKG_2235_MONOMER

354. MNXR61746_i, EC 3.4.11.4
   H2O + tripeptide <-> an L-amino acid + dipeptide  (intracellular)
   Genes: MetaCyc_GHKG_146_MONOMER

355. MNXR61958_i, EC 2.3.2.2
   5-L-glutamyl amino acid + a peptide <-> a (5-L-glutamyl)-L-peptide + an L-amino acid  (intracellular)
   Genes: MetaCyc_GHKG_1999_MONOMER or MetaCyc_GHKG_2011_MONOMER

356. MNXR61754_i, EC 3.4.14.11
   H2O + protein polypeptide chain <-> a peptide + dipeptide  (intracellular)
   Genes: MetaCyc_GHKG_1084_MONOMER

357. MNXR61806_i, EC 3.4.24.32, 3.5.1.28
   H2O + peptidoglycan <-> N-acetylmuramate + a peptide  (intracellular)
   Genes: MetaCyc_GHKG_295_MONOMER or MetaCyc_GHKG_2015_MONOMER

358. MNXR61786_i, EC 3.4.21.89
   H2O + a peptide with a leader sequence <-> a leader sequence + a peptide  (intracellular)
   Genes: MetaCyc_GHKG_1211_MONOMER

359. MNXR19361_i, EC 2.1.1.77
   H(+) + S-adenosyl-L-homocysteine + a protein L-β-isoaspartate α-methyl ester <-> S-adenosyl-L-methionine + a [protein]-L-β-isoaspartate  (intracellular)
   Genes: MetaCyc_GHKG_1253_MONOMER

360. S-adenosyl-L-methionine:tRNA 5-methylaminomethyl-2-thiouridine methyltransferase, EC 2.1.1.61
   H(+) + S-adenosyl-L-homocysteine + tRNA containing 5-methylaminomethyl-2-thiouridylate <-> S-adenosyl-L-methionine + a tRNA containing 5-aminomethyl-2-thiouridine  (intracellular)
   Genes: MetaCyc_GHKG_314_MONOMER or MetaCyc_GHKG_2022_MONOMER

361. MNXR62487_i, EC 2.1.1.166
   H(+) + 2-O-methyluridine2552 in 23S rRNA + S-adenosyl-L-homocysteine <-> uridine2552 in 23S rRNA + S-adenosyl-L-methionine  (intracellular)
   Genes: MetaCyc_GHKG_586_MONOMER

362. S-adenosyl-L-methionine:uroporphyrinogen-III C-methyltransferase, EC 2.1.1.107
   H(+) + S-adenosyl-L-homocysteine + precorrin-1(8-) <-> S-adenosyl-L-methionine + uroporphyrinogen III(8-)  (intracellular)
   Genes: MetaCyc_GHKG_2268_MONOMER

363. MNXR6043_i, EC 2.1.1.107
   S-adenosyl-L-homocysteine + precorrin-2(7-) <-> S-adenosyl-L-methionine + precorrin-1(8-)  (intracellular)
   Genes: MetaCyc_GHKG_2268_MONOMER

364. MNXR5286_i, EC 2.1.1.107
   H(+) + 2 S-adenosyl-L-homocysteine + precorrin-2(7-) <-> 2 S-adenosyl-L-methionine + uroporphyrinogen III(8-)  (intracellular)
   Genes: MetaCyc_GHKG_2268_MONOMER

365. MNXR32575_i, EC 4.2.1.75
   H2O + uroporphyrinogen III(8-) <-> hydroxymethylbilane  (intracellular)
   Genes: MetaCyc_GHKG_2267_MONOMER

366. MNXR37222_i, EC 2.5.1.61
   4 H(+) + H2O + 4 porphobilinogen(1-) <-> 4 H(+) + 4 NH4(+) + hydroxymethylbilane  (intracellular)
   Genes: MetaCyc_GHKG_2266_MONOMER

367. MNXR24226_i
   H(+) + NH4(+) <-> NH4(+)  (intracellular)

368. MNXR61471_i, EC 1.7.2.2
   7 H(+) + nitrite + 6 a reduced c-type cytochrome <-> NH4(+) + 2 H2O + 6 ferricytochrome c  (intracellular)

369. MNXR61999_i, EC 1.1.2.3
   (S)-lactate + 2 ferricytochrome c <-> 2 a reduced c-type cytochrome + pyruvate  (intracellular)
   Genes: MetaCyc_GHKG_1056_MONOMER

370. MNXR61914_i, EC 1.9.3.1
   2 H2O + 4 ferricytochrome c <-> 4 a reduced c-type cytochrome + dioxygen  (intracellular)
   Genes: MetaCyc_GHKG_2096_MONOMER

371. RXN-13836
   a 7-hydroxy-long-chain acyl-[acp]: + a reduced flavodoxin + dioxygen <-> a 7,8-dihydroxy-long-chain acyl-[acp]: + an oxidized flavodoxin + H2O  (intracellular)

372. RXN-13837
   7-oxoheptanoyl-[acyl-carrier-protein]: + an oxidized flavodoxin + H2O <-> a pimelyl-[acp] + a reduced flavodoxin + H(+)  (intracellular)

373. RXN-13835
   acyl-[acyl-carrier protein] + a reduced flavodoxin + dioxygen <-> a 7-hydroxy-long-chain acyl-[acp]: + an oxidized flavodoxin + H2O  (intracellular)

374. MNXR24365_i
   H2O + dATP + an oxidized flavodoxin <-> ATP + a reduced flavodoxin  (intracellular)

375. MNXR24363_i
   H2O + dCTP(3-) + an oxidized flavodoxin <-> a reduced flavodoxin + CTP(3-)  (intracellular)

376. MNXR24364_i
   H2O + an oxidized flavodoxin + dUTP(3-) <-> UTP (3-) + a reduced flavodoxin  (intracellular)

377. MNXR24366_i
   H2O + dGTP(3-) + an oxidized flavodoxin <-> a reduced flavodoxin + GTP  (intracellular)

378. MNXR24870_i, EC 2.7.7.59
   diphosphate(3-) + a uridylylated PII protein <-> a PII protein + UTP (3-)  (intracellular)
   Genes: MetaCyc_GHKG_29_MONOMER

379. L-phenylalanine,tetrahydrobiopterin:oxygen oxidoreductase(4-hydroxylating), EC 1.14.16.1
   5,6,7,8-tetrahydrobiopterin + dioxygen + L-phenylalanine <-> 4a-hydroxytetrahydrobiopterin + L-tyrosine zwitterion  (intracellular)

380. superoxide:superoxide oxidoreductase, EC 1.15.1.1
   2 H(+) + 2 superoxide <-> hydrogen peroxide + dioxygen  (intracellular)
   Genes: MetaCyc_GHKG_2156_MONOMER

381. 2-oxoglutarate:oxygen oxidoreductase (decarboxylating, ethylene-forming), EC 1.13.12.19
   2 H(+) + 2-oxoglutarate + dioxygen <-> 3 CO(2) + H2O + ethene  (intracellular)

382. R03758, EC 1.1.1.103
   2 H(+) + L-2-amino-3-oxobutanoate <-> ammonioacetone + CO(2)  (intracellular)

383. MNXR22886_i, EC 4.1.1.72
   H(+) + 3-methyl-2-oxobutanoate <-> CO(2) + isobutyraldehyde  (intracellular)

384. MNXR9564_i, EC 1.14.11.34
   H(+) + N(omega)-hydroxyarginine + CO(2) + succinate(2-) <-> 2-oxoglutarate + dioxygen + L-argininium(1+)  (intracellular)

385. MNXR61606_i, EC 2.6.1.57
   2-oxoglutarate + aromatic amino acid <-> L-glutamate + an aromatic oxo-acid  (intracellular)
   Genes: MetaCyc_GHKG_2301_MONOMER

386. MNXR63001_i
   L-glutamate + N-acetylglutaminylglutamine amide <-> L-glutamine zwitterion + N-acetylglutaminylglutamine  (intracellular)
   Genes: MetaCyc_GHKG_636_MONOMER

387. MNXR3069_i, EC 1.1.1.42
   D-threo-isocitrate(3-) + NADP(+) <-> CO(2) + 2-oxoglutarate + NADPH  (intracellular)
   Genes: MetaCyc_GHKG_529_MONOMER

388. MNXR3068_i, EC 1.1.1.286, 1.1.1.41
   D-threo-isocitrate(3-) + NAD(+) <-> NADH(2-) + CO(2) + 2-oxoglutarate  (intracellular)
   Genes: MetaCyc_GHKG_529_MONOMER

389. MNXR63219_i
   H(+) + a 2(R)-hydroperoxy fatty acid <-> CO(2) + H2O + fatty aldehyde  (intracellular)

390. MNXR62608_i, EC 4.1.1.32
   CO(2) + phosphoenolpyruvate + IDP <-> ITP(3-) + oxaloacetate  (intracellular)
   Genes: MetaCyc_GHKG_1009_MONOMER or MetaCyc_GHKG_2288_MONOMER

391. MNXR61478_i, EC 2.3.3.5
   H2O + oxaloacetate + propanoyl-CoA <-> H(+) + CoA + (2S,3S)-2-methylcitrate(3-)  (intracellular)
   Genes: MetaCyc_GHKG_536_MONOMER

392. MNXR62640_i, EC 2.5.1.3
   2 H(+) + 2-Methyl-4-amino-5-hydroxymethylpyrimidine diphosphate + 2-(2-carboxy-4-methylthiazol-5-yl)ethyl phosphate <-> diphosphate(3-) + CO(2) + thiamine(1+) monophosphate(2-)  (intracellular)
   Genes: MetaCyc_GHKG_1860_MONOMER

393. MNXR24112_i, EC 1.2.4.1
   H(+) + pyruvate + a [pyruvate dehydrogenase E2 protein] N6-lipoyl-L-lysine <-> CO(2) + a [pyruvate dehydrogenase E2 protein] N6-S-acetyldihydrolipoyl-L-lysine  (intracellular)
   Genes: MetaCyc_GHKG_2238_MONOMER

394. MNXR24111_i, EC 2.3.1.12
   CoA + a [pyruvate dehydrogenase E2 protein] N6-S-acetyldihydrolipoyl-L-lysine <-> a [pyruvate dehydrogenase E2 protein] N6-dihydrolipoyl-L-lysine + acetyl-CoA(4-)  (intracellular)
   Genes: MetaCyc_GHKG_2238_MONOMER or MetaCyc_GHKG_2239_MONOMER

395. MNXR24110_i, EC 1.8.1.4
   H(+) + NADH(2-) + a [pyruvate dehydrogenase E2 protein] N6-lipoyl-L-lysine <-> a [pyruvate dehydrogenase E2 protein] N6-dihydrolipoyl-L-lysine + NAD(+)  (intracellular)
   Genes: MetaCyc_GHKG_2238_MONOMER

396. MNXR21032_i, EC 1.1.1.1
   H(+) + NADH(2-) + (5-hydroxyindol-3-yl)acetaldehyde <-> NAD(+) + 5-hydroxytryptophol  (intracellular)
   Genes: MetaCyc_GHKG_1223_MONOMER or MetaCyc_GHKG_1454_MONOMER

397. MNXR61473_i, EC 1.8.1.4
   H(+) + NADH(2-) + a [lipoyl-carrier protein] N6-lipoyl-L-lysine <-> a [lipoyl-carrier protein] N6-dihydrolipoyl-L-lysine + NAD(+)  (intracellular)
   Genes: MetaCyc_GHKG_2240_MONOMER

398. MNXR5767_i, EC 1.1.1.-, 1.1.1.41
   H(+) + NADH(2-) + oxalatosuccinate(3-) <-> D-threo-isocitrate(3-) + NAD(+)  (intracellular)
   Genes: MetaCyc_GHKG_529_MONOMER

399. MNXR444_i, EC 4.2.1.3
   H2O + cis-aconitate(3-) <-> D-threo-isocitrate(3-)  (intracellular)
   Genes: MetaCyc_GHKG_535_MONOMER

400. RXN-14047
   citrate <-> D-threo-isocitrate(3-)  (intracellular)
   Genes: MetaCyc_GHKG_535_MONOMER or MetaCyc_GHKG_1982_MONOMER

401. MNXR5632_i, EC 1.1.1.-, 1.1.1.42
   H(+) + oxalatosuccinate(3-) + NADPH <-> D-threo-isocitrate(3-) + NADP(+)  (intracellular)
   Genes: MetaCyc_GHKG_529_MONOMER

402. 3-succinoylsemialdehyde-pyridine dehydrogenase, EC 1.2.1.83
   2 H(+) + NADPH + 4-oxo-4-(pyridin-3-yl)butanoate <-> 4-oxo-4-(pyridin-3-yl)butanal + H2O + NADP(+)  (intracellular)

403. pesudooxynicotine oxidase, EC 1.4.3.24
   H2O + dioxygen + pseudooxynicotine <-> 4-oxo-4-(pyridin-3-yl)butanal + hydrogen peroxide + methylammonium  (intracellular)

404. reduced-riboflavin:NADP+ oxidoreductase, EC 1.5.1.30, 1.5.1.41
   2 H(+) + riboflavin + NADPH <-> H(+) + reduced riboflavin + NADP(+)  (intracellular)
   Genes: MetaCyc_GHKG_1035_MONOMER or MetaCyc_GHKG_1515_MONOMER

405. MNXR22917_i, EC 1.8.1.4
   H(+) + NADH(2-) + a [2-oxoglutarate dehydrogenase E2 protein] N6-lipoyl-L-lysine <-> a [2-oxoglutarate dehydrogenase E2 protein] N6-dihydrolipoyl-L-lysine + NAD(+)  (intracellular)
   Genes: MetaCyc_GHKG_400_MONOMER

406. Dihydrolipoamide:NAD+ oxidoreductase, EC 1.8.1.4
   H(+) + NADH(2-) + lipoamide <-> (R)-dihydrolipoamide + NAD(+)  (intracellular)
   Genes: MetaCyc_GHKG_2240_MONOMER

407. MNXR22914_i, EC 1.1.1.1
   H(+) + NADH(2-) + 3-methylthiopropanal <-> 3-methylthiopropanol + NAD(+)  (intracellular)
   Genes: MetaCyc_GHKG_1223_MONOMER or MetaCyc_GHKG_1454_MONOMER

408. MNXR37188_i, EC 1.1.1.57
   H(+) + NADH(2-) + keto-D-fructuronate <-> D-mannonate + NAD(+)  (intracellular)
   Genes: MetaCyc_GHKG_1826_MONOMER

409. Secondary_alcohol:NAD+ oxidoreductase, EC 1.1.1.1, 1.1.1.-
   H(+) + NADH(2-) + ketone <-> a secondary alcohol + NAD(+)  (intracellular)
   Genes: MetaCyc_GHKG_1223_MONOMER or MetaCyc_GHKG_1454_MONOMER

410. MNXR22346_i, EC 3.1.2.-
   H2O + 3-[(3aS,4S,5R,7aS)-5-hydroxy-7a-methyl-1-oxo-octahydro-1H-inden-4-yl]-3-oxopropanoyl-CoA <-> H(+) + 3-[(3aS,4S,5R,7aS)-5-hydroxy-7a-methyl-1-oxo-octahydro-1H-indene-4-carboxylate + acetyl-CoA(4-)  (intracellular)

411. MNXR61853_i, EC 2.3.1.169
   CoA + a [methyl-Co(III) corrinoid Fe-S protein] + carbon monoxide <-> acetyl-CoA(4-) + a [Co(I) corrinoid Fe-S protein]  (intracellular)
   Genes: MetaCyc_GHKG_533_MONOMER or MetaCyc_GHKG_538_MONOMER

412. MNXR19372_i, EC 2.3.1.128
   CoA + a ribosomal protein-N-acetyl-L-alanine <-> acetyl-CoA(4-) + a ribosomal protein-L-alanine  (intracellular)
   Genes: MetaCyc_GHKG_2247_MONOMER

413. MNXR62612_i
   Thiamine diphosphate + a [pyruvate dehydrogenase E2 protein] N6-S-acetyldihydrolipoyl-L-lysine <-> a [pyruvate dehydrogenase E2 protein] N6-lipoyl-L-lysine + 2-Hydroxyethyl-ThPP  (intracellular)
   Genes: MetaCyc_GHKG_2238_MONOMER

414. 2-Acetolactate pyruvate-lyase (carboxylating), EC 2.2.1.6
   pyruvate + 2-Hydroxyethyl-ThPP <-> H(+) + 2-acetyllactate + Thiamine diphosphate  (intracellular)
   Genes: UMN179_00037 or UMN179_00038 or UMN179_01400 or UMN179_01401

415. MNXR57101_i, EC 2.7.6.2
   H(+) + AMP + Thiamine diphosphate <-> ATP + thiamine(1+)  (intracellular)

416. MNXR5047_i, EC 3.1.3.2
   H2O + thiamine(1+) monophosphate(2-) <-> thiamine(1+) + phosphate  (intracellular)
   Genes: MetaCyc_GHKG_2145_MONOMER

417. MNXR5103_i, EC 2.7.1.89
   H(+) + thiamine(1+) monophosphate(2-) + ADP <-> ATP + thiamine(1+)  (intracellular)
   Genes: MetaCyc_GHKG_2048_MONOMER

418. MNXR1994_i, EC 6.2.1.3
   caprate + CoA + ATP <-> diphosphate(3-) + AMP + decanoyl-CoA  (intracellular)
   Genes: MetaCyc_GHKG_122_MONOMER or MetaCyc_GHKG_2206_MONOMER

419. MNXR63860_i, EC 2.7.7.77
   H(+) + MoO2-molybdopterin cofactor + GTP <-> diphosphate(3-) + Mo(VI)-molybdopterin guanine dinucleotide  (intracellular)
   Genes: MetaCyc_GHKG_1798_MONOMER

420. MNXR55232_i
   2-Amino-4-hydroxy-6-hydroxymethyl-7,8-dihydropteridine diphosphate + 4-(β-D-ribofuranosyl)aminobenzene-5'-phosphate <-> 2 H(+) + diphosphate(3-) + 7,8-H2pterin-6-yl-methyl-4-(β-D-ribofuranosyl)aminobenzene 5'-phosphate  (intracellular)
   Genes: MetaCyc_GHKG_313_MONOMER

421. MNXR20176_i, EC 6.3.4.15
   a biotinylated [BCCP monomer] + diphosphate(3-) + AMP <-> a [biotin-carboxyl-carrier protein monomer] + ATP + biotin  (intracellular)
   Genes: MetaCyc_GHKG_1767_MONOMER

422. Biotin:apo-[propionyl-CoA:carbon-dioxide ligase (ADP-forming)], EC 6.3.4.10
   diphosphate(3-) + AMP + [propionyl-CoA:carbon-dioxide ligase (ADP-forming)] <-> apo-[propionyl-CoA:carbon-dioxide ligase (ADP-forming)] + ATP + biotin  (intracellular)
   Genes: MetaCyc_GHKG_1767_MONOMER

423. Biotin:apo[methylmalonyl-CoA:pyruvate carboxyltransferase] ligase (AMP-forming), EC 6.3.4.11, 6.3.4.9
   ATP + biotin + a calmodulin L-lysine <-> diphosphate(3-) + AMP + [3-methylcrotonoyl-CoA:carbon-dioxide ligase(ADP-forming)]  (intracellular)
   Genes: MetaCyc_GHKG_1767_MONOMER

424. MNXR63945_i, EC 3.1.7.2
   H(+) + diphosphate(3-) + GTP <-> H(+) + guanosine 3'-diphosphate 5'-triphosphate + H2O  (intracellular)
   Genes: MetaCyc_GHKG_1390_MONOMER

425. MNXR20058_i, EC 6.3.4.9
   diphosphate(3-) + AMP + [methylmalonyl-CoA:pyruvate carboxytransferase] <-> a apo-[methylmalonyl-CoA:pyruvate carboxytransferase] + ATP + biotin  (intracellular)
   Genes: MetaCyc_GHKG_1767_MONOMER

426. MNXR3900_i, EC 3.6.1.-
   H2O + dATP <-> H(+) + diphosphate(3-) + dAMP  (intracellular)
   Genes: MetaCyc_GHKG_270_MONOMER

427. diphosphate phosphohydrolase, EC 3.6.1.1
   H(+) + 2 phosphate <-> diphosphate(3-) + H2O  (intracellular)
   Genes: MetaCyc_GHKG_1295_MONOMER

428. MNXR62135_i, EC 2.9.1.2
   selenophosphate + O-phospho-L-seryl-tRNA(Sec) <-> diphosphate(3-) + H2O + L-selenocysteinyl-tRNA(Sec)  (intracellular)
   Genes: MetaCyc_GHKG_1265_MONOMER

429. MNXR20784_i, EC 6.3.4.5
   H(+) + canavaninosuccinate + diphosphate(3-) + AMP <-> O-ureidohomoserine + ATP + L-aspartate(1-)  (intracellular)
   Genes: MetaCyc_GHKG_719_MONOMER

430. MNXR23556_i, EC 2.1.3.-
   carbamoyl phosphate(2-) + L-canaline <-> O-ureidohomoserine + phosphate  (intracellular)
   Genes: MetaCyc_GHKG_1050_MONOMER

431. MNXR20434_i, EC 2.7.7.42
   ATP + a glutamine synthase <-> diphosphate(3-) + adenylyl-glutamine synthase  (intracellular)
   Genes: MetaCyc_GHKG_691_MONOMER

432. MNXR21418_i, EC 2.7.7.80
   a carboxy-adenylated small subunit of molybdopterin synthase + diphosphate(3-) <-> a small subunit of molybdopterin synthase + ATP  (intracellular)

433. MNXR63502_i, EC 2.7.7.75
   H(+) + ATP + molybdopterin(3-) <-> diphosphate(3-) + adenylyl-molybdopterin  (intracellular)
   Genes: MetaCyc_GHKG_2053_MONOMER

434. adenylyl-molybdopterin:molybdate molybdate transferase (AMP-forming), EC 2.10.1.1
   H(+) + molybdic acid + adenylyl-molybdopterin <-> 3 H(+) + AMP + H2O + MoO2-molybdopterin cofactor  (intracellular)
   Genes: MetaCyc_GHKG_2120_MONOMER

435. MNXR20707_i
   diphosphate(3-) + AMP + 3-phenylpropionyl-CoA <-> CoA + 3-phenylpropionate + ATP  (intracellular)

436. MNXR21397_i, EC 6.3.1.-
   H(+) + diphosphate(3-) + N-acetylmuramoyl-L-alanyl-D-isoglutaminyl-N-(β-D-asparaginyl)-L-lysyl-D-alanyl-D-alanine-diphosphoundecaprenyl-N-acetylglucosamine + AMP <-> N-acetylmuramoyl-L-alanyl-D-isoglutaminyl-N-(β-D-asparatyl)-L-lysyl-D-alanyl-D-alanine-diphosphoundecaprenyl-N-acetylglucosamine + NH4(+) + ATP  (intracellular)
   Genes: MetaCyc_GHKG_1163_MONOMER

437. MNXR62931_i, EC 1.4.3.19
   H(+) + 2-iminoacetate + H2O <-> NH4(+) + glyoxylate  (intracellular)

438. MNXR24109_i, EC 3.5.4.-
   H2O + [tRNAArg2]-adenosine34 <-> NH4(+) + [tRNAArg2]-inosine34  (intracellular)
   Genes: MetaCyc_GHKG_1501_MONOMER

439. MNXR24126_i
   diphosphate(3-) + AMP + a tRNA 2-thiouridine34 + a [TusE sulfur carrier protein]-L-cysteine <-> a tRNA uridine34 + a [TusE sulfur carrier protein]-S-sulfanylcysteine + ATP  (intracellular)
   Genes: MetaCyc_GHKG_1141_MONOMER

440. MNXR22349_i
   NADH(2-) + H2O <-> (6R)-6beta-hydroxy-1,4,5,6-tetrahydronicotinamide adenine dinucleotide  (intracellular)

441. MNXR22215_i
   2 Fe(2+) + 2 dioxygen <-> 2 Fe(3+) + 2 superoxide  (intracellular)

442. MNXR62621_i
   H(+) + Fe(2+) + hydrogen peroxide <-> Fe(3+) + H2O + hydroxyl  (intracellular)

443. MNXR62372_i
   H(+) + 8-oxo-dGTP <-> dGTP(3-) + hydroxyl  (intracellular)

444. MNXR62371_i
   H(+) + 8-oxo-GTP <-> GTP + hydroxyl  (intracellular)

445. MNXR61446_i, EC 1.1.2.5
   2 H(+) + 2 a reduced cytochrome c-553 + pyruvate <-> 2 an oxidized cytochrome c-553 + (R)-lactate  (intracellular)
   Genes: MetaCyc_GHKG_1519_MONOMER or MetaCyc_GHKG_2040_MONOMER

446. MNXR61613_i, EC 2.7.3.9
   pyruvate + 3'-phospho-L-histidine <-> a [protein]-L-histidine + phosphoenolpyruvate  (intracellular)
   Genes: MetaCyc_GHKG_2038_MONOMER

447. MNXR61854_i, EC 4.1.3.3
   pyruvate + N-acetyl-alpha-D-mannosamine <-> N-acetylneuraminate  (intracellular)
   Genes: MetaCyc_GHKG_2315_MONOMER

448. MNXR22557_i
   pyruvate + hydroxylamine <-> H2O + pyruvate oxime  (intracellular)

449. GTP 7,8-8,9-dihydrolase, EC 3.5.4.16
   H2O + GTP <-> H(+) + formate + 7,8-dihydroneopterin 3'-triphosphate(4-)  (intracellular)
   Genes: MetaCyc_GHKG_2249_MONOMER

450. donor:hydrogen-peroxide oxidoreductase, EC 1.11.1.16, 1.11.1.21, 1.11.1.7
   2 H2O + an oxidized electron acceptor <-> hydrogen peroxide + AH2  (intracellular)
   Genes: MetaCyc_GHKG_539_MONOMER

451. MNXR62777_i, EC 1.3.99.-
   H(+) + AH2 + N-methylmyosmine <-> (S)-nicotine + an oxidized electron acceptor  (intracellular)

452. MNXR62780_i
   H2O + an oxidized electron acceptor + 4-oxo-4-(pyridin-3-yl)butanoate <-> AH2 + 4-(6-hydroxypyridin-3-yl)-4-oxobutanoate  (intracellular)

453. MNXR63914_i, EC 3.2.1.-
   alpha-lactose <-> beta-(1->6)-galactobiose  (intracellular)
   Genes: MetaCyc_GHKG_2313_MONOMER

454. MNXR61623_i, EC 2.8.3.9
   acetoacetate + butanoyl-CoA <-> butyrate + acetoacetyl-CoA  (intracellular)

455. MNXR22800_i
   2 a biotinylated [BCCP monomer] <-> a biotinylated [BCCP dimer]  (intracellular)

456. MNXR64196_i, EC 2.3.1.117
   H2O + (S)-2,3,4,5-tetrahydrodipicolinate(2-) + succinyl-CoA <-> CoA + L-2-succinylamino-6-oxoheptanedioate(3-)  (intracellular)
   Genes: MetaCyc_GHKG_520_MONOMER

457. MNXR62017_i, EC 2.3.1.39
   H(+) + holo-[acyl-carrier protein] + malonyl-CoA <-> CoA + a malonyl-[acp]  (intracellular)

458. MNXR62049_i, EC 1.9.6.1
   nitrite + ferricytochrome <-> nitrate + ferrocytochrome  (intracellular)
   Genes: MetaCyc_GHKG_1233_MONOMER or MetaCyc_GHKG_1284_MONOMER or MetaCyc_GHKG_1887_MONOMER or MetaCyc_GHKG_1888_MONOMER

459. MNXR21687_i, EC 2.4.2.1
   5'-deoxy-5'-fluoroadenosine + phosphate <-> 5-fluoro-5-deoxy-D-ribose-1-phosphate + adenine  (intracellular)
   Genes: MetaCyc_GHKG_1808_MONOMER

460. MNXR21667_i, EC 2.4.2.1
   5'-chloro-5'-deoxyadenosine + phosphate <-> 5-chloro-5-deoxyribose 1-phosphate + adenine  (intracellular)
   Genes: MetaCyc_GHKG_1808_MONOMER

461. MNXR24137_i, EC 3.2.2.27
   uracil + an AP(apurinic or apyrimidinic) site created by glycosylic bond cleavage <-> a DNA with uracil  (intracellular)
   Genes: MetaCyc_GHKG_2126_MONOMER